Nucleotide Salvage Pathway in Streptococcus equi subsp zooepidemicus H70
Subsystem of EMBL GEMs Streptococcus equi subsp zooepidemicus H70, a genome-scale metabolic model of Streptococcus equi subsp zooepidemicus H70. It holds 71 reactions and 40 genes.
The model file names no subsystems; reactions are grouped by the subsystem or pathway that their identifiers have in BiGG, VMH, KEGG or MetaCyc, so a group may be only a fragment of its pathway.

reaction | equation | compartment | EC | gene rule | PMID
ADA: Adenosine deaminase | Adenosine + H+ + H2O -> Inosine + Ammonium | cytosol | 3.5.4.4 | WP_012678144.1 | -
PUNP5: Purine-nucleoside phosphorylase (Inosine) | Inosine + Phosphate <-> Hypoxanthine + Alpha-D-Ribose 1-phosphate | cytosol | 2.4.2.15 | WP_012677818.1 | -
HXAND: Hypoxanthine dehydrogenase | H2O + Hypoxanthine + NAD+ -> H+ + NADH + Xanthine | cytosol | 1.17.1.4 | - | -
PUNP7: Purine-nucleoside phosphorylase (Xanthosine) | Phosphate + Xanthosine <-> Alpha-D-Ribose 1-phosphate + Xanthine | cytosol | 2.4.2.1 | WP_012677818.1 | -
PUNP1: Purine-nucleoside phosphorylase (Adenosine) | Adenosine + Phosphate <-> Adenine + Alpha-D-Ribose 1-phosphate | cytosol | 2.4.2.1 | WP_012677818.1 | -
ADPT: Adenine phosphoribosyltransferase | Adenine + 5-Phospho-alpha-D-ribose 1-diphosphate -> AMP + Diphosphate | cytosol | 2.4.2.8 | WP_012515849.1 or WP_012678556.1 | -
PUNP2: Purine-nucleoside phosphorylase (Deoxyadenosine) | Deoxyadenosine + Phosphate <-> 2-Deoxy-D-ribose 1-phosphate + Adenine | cytosol | 2.4.2.1 | WP_012677818.1 | -
DURIPP: Deoxyuridine phosphorylase | Deoxyuridine + Phosphate <-> 2-Deoxy-D-ribose 1-phosphate + Uracil | cytosol | 2.4.2.4 | WP_012677818.1 or WP_012678004.1 | -
PUNP4: Purine-nucleoside phosphorylase (Deoxyguanosine) | Deoxyguanosine + Phosphate <-> 2-Deoxy-D-ribose 1-phosphate + Guanine | cytosol | 2.4.2.4 | WP_012677818.1 | -
PUNP6: Purine-nucleoside phosphorylase (Deoxyinosine) | Deoxyinosine + Phosphate <-> 2-Deoxy-D-ribose 1-phosphate + Hypoxanthine | cytosol | 2.4.2.4 | WP_012677818.1 | -
TMDPP: Thymidine phosphorylase | Phosphate + Thymidine <-> 2-Deoxy-D-ribose 1-phosphate + Thymine | cytosol | 2.4.2.4 | WP_012678004.1 | -
HXPRT: Hypoxanthine phosphoribosyltransferase (Hypoxanthine) | Hypoxanthine + 5-Phospho-alpha-D-ribose 1-diphosphate -> IMP + Diphosphate | cytosol | 2.4.2.8 | WP_012514693.1 | -
GUAPRT: Guanine phosphoribosyltransferase | Guanine + 5-Phospho-alpha-D-ribose 1-diphosphate -> GMP + Diphosphate | cytosol | 2.4.2.8 | WP_012514693.1 or WP_012515849.1 or WP_012678556.1 | -
GK1: Guanylate kinase (GMP:ATP) | ATP + GMP <-> ADP + GDP | cytosol | 2.7.4.8 | WP_012516151.1 | -
PUNP3: Purine-nucleoside phosphorylase (Guanosine) | Guanosine + Phosphate <-> Guanine + Alpha-D-Ribose 1-phosphate | cytosol | 2.4.2.15 | WP_012677818.1 | -
PYNP2r: Pyrimidine-nucleoside phosphorylase (uracil) | Phosphate + Uridine <-> Alpha-D-Ribose 1-phosphate + Uracil | cytosol | 2.4.2.3 | WP_012677537.1 or WP_012678004.1 | -
UPPRT: Uracil phosphoribosyltransferase | 5-Phospho-alpha-D-ribose 1-diphosphate + Uracil -> Diphosphate + UMP | cytosol | 2.4.2.9 | WP_012516202.1 or WP_012677848.1 | -
NTD2: 5'-nucleotidase (UMP) | H2O + UMP -> Phosphate + Uridine | cytosol | 3.1.3.5 | WP_012677681.1 | -
URIK1: Uridine kinase  ATPUridine | ATP + Uridine -> ADP + H+ + UMP | cytosol | 2.7.1.48 | WP_012515313.1 or WP_012677749.1 | -
UMPK: UMP kinase | ATP + UMP <-> ADP + UDP | cytosol | 2.7.4.4 | WP_012677566.1 or WP_012678062.1 | -
URIK2: Uridine kinase (GTP:Uridine) | GTP + Uridine -> GDP + H+ + UMP | cytosol | 2.7.1.48 | WP_012515313.1 or WP_012677749.1 | -
XPPT: Xanthine phosphoribosyltransferase | 5-Phospho-alpha-D-ribose 1-diphosphate + Xanthine -> Diphosphate + Xanthosine 5'-phosphate | cytosol | 2.4.2.8 | WP_012677921.1 or WP_012678556.1 | -
ADK1: Adenylate kinase | AMP + ATP <-> 2 ADP | cytosol | 2.7.4.3 | WP_012677214.1 | -
ADNK1: Adenosine kinase | Adenosine + ATP -> ADP + AMP + H+ | cytosol | 2.7.1.74 | WP_012678664.1 | -
ADPRDP: ADPribose diphosphatase | ADPribose + H2O -> AMP + 2 H+ + Alpha-D-Ribose 5-phosphate | cytosol | 3.6.1.13 | WP_012515840.1 or WP_012677550.1 or WP_012677590.1 | -
ATPHs: ATP amine hydrolysis (spontaneous) | ATP + H+ + H2O -> ITP + Ammonium | cytosol | 3.5.4.18 | none (spontaneous) | -
NTP10: Nucleoside-triphosphatase (ITP) | H2O + ITP -> H+ + IDP + Phosphate | cytosol | 3.6.1.5 | WP_012678561.1 | -
NTPP9: Nucleoside triphosphate pyrophosphorylase (itp) | H2O + ITP -> H+ + IMP + Diphosphate | cytosol | 3.6.1.8 | WP_012677425.1 | -
CSND: Cytosine deaminase | Cytosine + H+ + H2O -> Ammonium + Uracil | cytosol | 3.5.4.1 | WP_012677295.1 | -
CYTD: Cytidine deaminase | Cytidine + H+ + H2O -> Ammonium + Uridine | cytosol | 3.5.4.5 | WP_012515564.1 | -
CYTDK1: ATP:cytidine 5'-phosphotransferase | ATP + Cytidine -> ADP + CMP + H+ | cytosol | 2.7.1.48 | WP_012515313.1 or WP_012677749.1 | -
CYTDK2: Cytidine kinase (GTP) | Cytidine + GTP -> CMP + GDP + H+ | cytosol | 2.7.1.48 | WP_012515313.1 or WP_012677749.1 | -
CYTK1: Cytidylate kinase (CMP) | ATP + CMP <-> ADP + CDP | cytosol | 2.7.4.25 | WP_012678062.1 | -
NDPK3: Nucleoside-diphosphate kinase (ATP:CDP) | ATP + CDP <-> ADP + CTP | cytosol | 2.7.4.6 | WP_012515690.1 | -
NTP5: Nucleoside-triphosphatase (CTP) | CTP + H2O -> CDP + H+ + Phosphate | cytosol | 3.6.1.5 | WP_012678561.1 | -
RNDR3: Ribonucleoside-diphosphate reductase (CDP) | CDP + Reduced thioredoxin -> DCDP + H2O + Oxidized thioredoxin | cytosol | 1.17.4.1 | WP_012514992.1 or (WP_012678367.1 and WP_012678369.1) | -
CYTK2: Cytidylate kinase (dCMP) | ATP + DCMP <-> ADP + DCDP | cytosol | 2.7.4.25 | WP_012678062.1 | -
NDPK7: Nucleoside-diphosphate kinase (ATP:dCDP) | ATP + DCDP <-> ADP + DCTP | cytosol | 2.7.4.6 | WP_012515690.1 | -
NTPP3: Nucleoside triphosphate pyrophosphorylase (dctp) | DCTP + H2O -> DCMP + H+ + Diphosphate | cytosol | 3.6.1.65 | WP_012515247.1 | -
NTD3: 5'-nucleotidase (dCMP) | DCMP + H2O -> Deoxycytidine + Phosphate | cytosol | 3.1.3.89 | - | -
DCYTD: Deoxycytidine deaminase | Deoxycytidine + H+ + H2O -> Deoxyuridine + Ammonium | cytosol | 3.5.4.5 | WP_012515564.1 | -
DURIK1: Deoxyuridine kinase (ATP:Deoxyuridine) | ATP + Deoxyuridine -> ADP + DUMP + H+ | cytosol | 2.7.1.21 | WP_012515653.1 | -
NTD1: 5'-nucleotidase (dUMP) | DUMP + H2O -> Deoxyuridine + Phosphate | cytosol | 3.1.3.89 | WP_012677681.1 | -
TMDS: Thymidylate synthase | DUMP + 5,10-Methylenetetrahydrofolate -> 7,8-Dihydrofolate + DTMP | cytosol | 2.1.1.45 | WP_012677887.1 | -
DTMPK: DTMP kinase | ATP + DTMP <-> ADP + DTDP | cytosol | 2.7.4.9 | WP_012677458.1 | -
NDPK4: Nucleoside-diphosphate kinase (ATP:dTDP) | ATP + DTDP <-> ADP + DTTP | cytosol | 2.7.4.6 | WP_012515690.1 | -
NTD5: 5'-nucleotidase (dTMP) | DTMP + H2O -> Phosphate + Thymidine | cytosol | 3.1.3.89 | WP_012677681.1 | -
TMDK1: Thymidine kinase (ATP:thymidine) | ATP + Thymidine -> ADP + DTMP + H+ | cytosol | 2.7.1.21 | WP_012515653.1 | -
URIDK2r: Uridylate kinase (dUMP) | ATP + DUMP <-> ADP + DUDP | cytosol | 2.7.4.9 | WP_012677458.1 or WP_012677566.1 or WP_012678062.1 | -
NDPK6: Nucleoside-diphosphate kinase (ATP:dUDP) | ATP + DUDP <-> ADP + DUTP | cytosol | 2.7.4.6 | WP_012515690.1 | -
DUTPDP: DUTP diphosphatase | DUTP + H2O -> DUMP + H+ + Diphosphate | cytosol | 3.6.1.23 | WP_012678597.1 | -
NTPP4: Nucleoside triphosphate pyrophosphorylase (ctp) | CTP + H2O -> CMP + H+ + Diphosphate | cytosol | 3.6.1.8 | WP_012515247.1 | -
RNTR3: Ribonucleoside triphosphate reductase  CTP | CTP + Reduced thioredoxin -> DCTP + H2O + Oxidized thioredoxin | cytosol | 1.17.4.2 | WP_012515578.1 or WP_012678673.1 or WP_012678685.1 | -
DADA: Deoxyadenosine deaminase | Deoxyadenosine + H+ + H2O -> Deoxyinosine + Ammonium | cytosol | 3.5.4.4 | WP_012678144.1 | -
DADK: Deoxyadenylate kinase | ATP + DAMP <-> ADP + DADP | cytosol | 2.7.4.3 | WP_012677214.1 or WP_012677872.1 | -
NDPK8: Nucleoside-diphosphate kinase (ATP:dADP) | ATP + DADP <-> ADP + DATP | cytosol | 2.7.4.6 | WP_012515690.1 | -
DGK1: Deoxyguanylate kinase (dGMP:ATP) | ATP + DGMP <-> ADP + DGDP | cytosol | 2.7.4.8 | WP_012516151.1 | -
NDPK5: Nucleoside-diphosphate kinase (ATP:dGDP) | ATP + DGDP <-> ADP + DGTP | cytosol | 2.7.4.6 | WP_012515690.1 | -
GTPHs: GTP amine hydrolysis (spontaneous) | GTP + H+ + H2O -> Ammonium + XTP | cytosol | - | none (spontaneous) | -
NTPP11: Nucleoside triphosphate pyrophosphorylase (xtp) | H2O + XTP -> H+ + Diphosphate + Xanthosine 5'-phosphate | cytosol | 3.6.1.66 | WP_012677425.1 | -
NDPK1: Nucleoside-diphosphate kinase (ATP:GDP) | ATP + GDP <-> ADP + GTP | cytosol | 2.7.4.6 | WP_012515690.1 | -
NDPK2: Nucleoside-diphosphate kinase (ATP:UDP) | ATP + UDP <-> ADP + UTP | cytosol | 2.7.4.6 | WP_012515690.1 | -
RNTR4: Ribonucleoside triphosphate reductase  UTP | Reduced thioredoxin + UTP -> DUTP + H2O + Oxidized thioredoxin | cytosol | 1.17.4.2 | WP_012515578.1 or WP_012678673.1 or WP_012678685.1 | -
NNATr: Nicotinate-nucleotide adenylyltransferase | ATP + H+ + Nicotinate D-ribonucleotide <-> Deamino-NAD+ + Diphosphate | cytosol | 2.7.7.18 | WP_012677395.1 | -
NTD2pp: 5'-nucleotidase (UMP) | H2O + UMP -> Phosphate + Uridine | periplasm | 3.1.3.5 | WP_012677878.1 | -
NTP3: Nucleoside-triphosphatase (GTP) | GTP + H2O -> GDP + H+ + Phosphate | cytosol | 3.6.5.6 | WP_012678561.1 | -
RNDR1: Ribonucleoside-diphosphate reductase (ADP) | ADP + Reduced thioredoxin -> DADP + H2O + Oxidized thioredoxin | cytosol | 1.17.4.1 | WP_012514992.1 | -
RNDR2: Ribonucleoside-diphosphate reductase (GDP) | GDP + Reduced thioredoxin -> DGDP + H2O + Oxidized thioredoxin | cytosol | 1.17.4.1 | WP_012514992.1 or (WP_012678367.1 and WP_012678369.1) | -
RNDR4: Ribonucleoside-diphosphate reductase (UDP) | Reduced thioredoxin + UDP -> DUDP + H2O + Oxidized thioredoxin | cytosol | 1.17.4.1 | WP_012514992.1 | -
RNTR1: Ribonucleoside triphosphate reductase  ATP | ATP + Reduced thioredoxin -> DATP + H2O + Oxidized thioredoxin | cytosol | 1.17.4.2 | WP_012515578.1 or WP_012678673.1 or WP_012678685.1 | -
RNTR2: Ribonucleoside triphosphate reductase  GTP | GTP + Reduced thioredoxin -> DGTP + H2O + Oxidized thioredoxin | cytosol | 1.17.4.2 | WP_012515578.1 or WP_012678673.1 or WP_012678685.1 | -

Genes: WP_012678144.1, WP_012677214.1, WP_012678664.1, WP_012515840.1, WP_012677550.1, WP_012677590.1, WP_012515849.1, WP_012678556.1, WP_012677295.1, WP_012515564.1, WP_012515313.1, WP_012677749.1, WP_012678062.1, WP_012677872.1, WP_012516151.1, WP_012677458.1, WP_012515653.1, WP_012677818.1, WP_012678004.1, WP_012678597.1, WP_012514693.1, WP_012515690.1, WP_012677395.1, WP_012677681.1, WP_012677878.1, WP_012678561.1, WP_012677425.1, WP_012515247.1, WP_012677537.1, WP_012514992.1, WP_012678367.1, WP_012678369.1, WP_012515578.1, WP_012678673.1, WP_012678685.1, WP_012677887.1, WP_012677566.1, WP_012516202.1, WP_012677848.1, WP_012677921.1